Pathway: Fatty acid metabolism - Mammaliicoccus stepanovicii
KEGG pathway sste01212
Organism: Mammaliicoccus stepanovicii (Prokaryotes > Bacteria > Bacilli > Mammaliicoccus)
Derived from the reference map by orthology, which does not show that the pathway is active here.
Class: Pathway map

## Fatty acid biosynthesis, elongation (module M00083, complete in this genome)
(1) Acetyl-[acyl-carrier protein] + Malonyl-[acyl-carrier protein] => Acetoacetyl-[acp]. Acetyl-[acyl-carrier protein] + Malonyl-[acyl-carrier protein] <=> Acetoacetyl-[acp] + CO2 + Acyl-carrier protein (R04355, EC 2.3.1.179). Catalysed by 3-oxoacyl-[acyl-carrier-protein] synthase II: fab (SAMEA4384403_1879).
(2) Acetoacetyl-[acp] => (3R)-3-Hydroxybutanoyl-[acyl-carrier protein]. (3R)-3-Hydroxybutanoyl-[acyl-carrier protein] + NADP+ <=> Acetoacetyl-[acp] + NADPH + H+ (R04533, EC 1.1.1.100). Catalysed by 3-oxoacyl-[acyl-carrier protein] reductase: fabG_3 (SAMEA4384403_1521), fabG_4 (SAMEA4384403_1583).
(3) (3R)-3-Hydroxybutanoyl-[acyl-carrier protein] => But-2-enoyl-[acyl-carrier protein]. (3R)-3-Hydroxybutanoyl-[acyl-carrier protein] <=> But-2-enoyl-[acyl-carrier protein] + H2O (R04428, EC 4.2.1.59). Catalysed by 3-hydroxyacyl-[acyl-carrier-protein] dehydratase: fabZ (SAMEA4384403_0657).
(4) But-2-enoyl-[acyl-carrier protein] => Butyryl-[acp]. Butyryl-[acp] + NAD+ <=> But-2-enoyl-[acyl-carrier protein] + NADH + H+ (R04429, EC 1.3.1.9). Catalysed by enoyl-[acyl-carrier protein] reductase I: fabI (SAMEA4384403_1850). Alternatively: Butyryl-[acp] + NADP+ <=> But-2-enoyl-[acyl-carrier protein] + NADPH + H+ (R04430, EC 1.3.1.10). Catalysed by enoyl-[acyl-carrier protein] reductase I: fabI.
(5) Butyryl-[acp] + Malonyl-[acyl-carrier protein] => 3-Oxohexanoyl-[acp]. Butyryl-[acp] + Malonyl-[acyl-carrier protein] <=> 3-Oxohexanoyl-[acp] + CO2 + Acyl-carrier protein (R04952, EC 2.3.1.179). Catalysed by 3-oxoacyl-[acyl-carrier-protein] synthase II: fab.
(6) 3-Oxohexanoyl-[acp] => (3R)-3-Hydroxyhexanoyl-[acyl-carrier protein]. (3R)-3-Hydroxyhexanoyl-[acyl-carrier protein] + NADP+ <=> 3-Oxohexanoyl-[acp] + NADPH + H+ (R04953, EC 1.1.1.100). Catalysed by 3-oxoacyl-[acyl-carrier protein] reductase: fabG_3, fabG_4.
(7) (3R)-3-Hydroxyhexanoyl-[acyl-carrier protein] => trans-Hex-2-enoyl-[acp]. (3R)-3-Hydroxyhexanoyl-[acyl-carrier protein] <=> trans-Hex-2-enoyl-[acp] + H2O (R04954, EC 4.2.1.59). Catalysed by 3-hydroxyacyl-[acyl-carrier-protein] dehydratase: fabZ.
(8) trans-Hex-2-enoyl-[acp] => Hexanoyl-[acp]. Hexanoyl-[acp] + NAD+ <=> trans-Hex-2-enoyl-[acp] + NADH + H+ (R04955, EC 1.3.1.9). Catalysed by enoyl-[acyl-carrier protein] reductase I: fabI. Alternatively: Hexanoyl-[acp] + NADP+ <=> trans-Hex-2-enoyl-[acp] + NADPH + H+ (R04956, EC 1.3.1.10). Catalysed by enoyl-[acyl-carrier protein] reductase I: fabI.
(9) Hexanoyl-[acp] + Malonyl-[acyl-carrier protein] => 3-Oxooctanoyl-[acp]. Hexanoyl-[acp] + Malonyl-[acyl-carrier protein] <=> 3-Oxooctanoyl-[acp] + CO2 + Acyl-carrier protein (R04957, EC 2.3.1.179). Catalysed by 3-oxoacyl-[acyl-carrier-protein] synthase II: fab.
(10) 3-Oxooctanoyl-[acp] => (3R)-3-Hydroxyoctanoyl-[acyl-carrier protein]. (3R)-3-Hydroxyoctanoyl-[acyl-carrier protein] + NADP+ <=> 3-Oxooctanoyl-[acp] + NADPH + H+ (R04536, EC 1.1.1.100). Catalysed by 3-oxoacyl-[acyl-carrier protein] reductase: fabG_3, fabG_4.
(11) (3R)-3-Hydroxyoctanoyl-[acyl-carrier protein] => trans-Oct-2-enoyl-[acp]. (3R)-3-Hydroxyoctanoyl-[acyl-carrier protein] <=> trans-Oct-2-enoyl-[acp] + H2O (R04537, EC 4.2.1.59). Catalysed by 3-hydroxyacyl-[acyl-carrier-protein] dehydratase: fabZ.
(12) trans-Oct-2-enoyl-[acp] => Octanoyl-[acp]. Octanoyl-[acp] + NAD+ <=> trans-Oct-2-enoyl-[acp] + NADH + H+ (R04958, EC 1.3.1.9). Catalysed by enoyl-[acyl-carrier protein] reductase I: fabI. Alternatively: Octanoyl-[acp] + NADP+ <=> trans-Oct-2-enoyl-[acp] + NADPH + H+ (R04959, EC 1.3.1.10). Catalysed by enoyl-[acyl-carrier protein] reductase I: fabI.
(13) Octanoyl-[acp] + Malonyl-[acyl-carrier protein] => 3-Oxodecanoyl-[acp]. Octanoyl-[acp] + Malonyl-[acyl-carrier protein] <=> 3-Oxodecanoyl-[acp] + CO2 + Acyl-carrier protein (R04960, EC 2.3.1.179). Catalysed by 3-oxoacyl-[acyl-carrier-protein] synthase II: fab.
(14) 3-Oxodecanoyl-[acp] => (3R)-3-Hydroxydecanoyl-[acyl-carrier protein]. (3R)-3-Hydroxydecanoyl-[acyl-carrier protein] + NADP+ <=> 3-Oxodecanoyl-[acp] + NADPH (R04534, EC 1.1.1.100). Catalysed by 3-oxoacyl-[acyl-carrier protein] reductase: fabG_3, fabG_4.
(15) (3R)-3-Hydroxydecanoyl-[acyl-carrier protein] => trans-Dec-2-enoyl-[acp]. (3R)-3-Hydroxydecanoyl-[acyl-carrier protein] <=> trans-Dec-2-enoyl-[acp] + H2O (R04535, EC 4.2.1.59). Catalysed by 3-hydroxyacyl-[acyl-carrier-protein] dehydratase: fabZ.
(16) trans-Dec-2-enoyl-[acp] => Decanoyl-[acp]. Decanoyl-[acp] + NAD+ <=> trans-Dec-2-enoyl-[acp] + NADH + H+ (R04961, EC 1.3.1.9). Catalysed by enoyl-[acyl-carrier protein] reductase I: fabI. Alternatively: Decanoyl-[acp] + NADP+ <=> trans-Dec-2-enoyl-[acp] + NADPH + H+ (R04962, EC 1.3.1.10). Catalysed by enoyl-[acyl-carrier protein] reductase I: fabI.
(17) Decanoyl-[acp] + Malonyl-[acyl-carrier protein] => 3-Oxododecanoyl-[acp]. Decanoyl-[acp] + Malonyl-[acyl-carrier protein] <=> 3-Oxododecanoyl-[acp] + CO2 + Acyl-carrier protein (R04963, EC 2.3.1.179). Catalysed by 3-oxoacyl-[acyl-carrier-protein] synthase II: fab.
(18) 3-Oxododecanoyl-[acp] => (3R)-3-Hydroxydodecanoyl-[acyl-carrier protein]. (3R)-3-Hydroxydodecanoyl-[acyl-carrier protein] + NADP+ <=> 3-Oxododecanoyl-[acp] + NADPH + H+ (R04964, EC 1.1.1.100). Catalysed by 3-oxoacyl-[acyl-carrier protein] reductase: fabG_3, fabG_4.
(19) (3R)-3-Hydroxydodecanoyl-[acyl-carrier protein] => trans-Dodec-2-enoyl-[acp]. (3R)-3-Hydroxydodecanoyl-[acyl-carrier protein] <=> trans-Dodec-2-enoyl-[acp] + H2O (R04965, EC 4.2.1.59). Catalysed by 3-hydroxyacyl-[acyl-carrier-protein] dehydratase: fabZ.
(20) trans-Dodec-2-enoyl-[acp] => Dodecanoyl-[acyl-carrier protein]. Dodecanoyl-[acyl-carrier protein] + NAD+ <=> trans-Dodec-2-enoyl-[acp] + NADH + H+ (R04724, EC 1.3.1.9). Catalysed by enoyl-[acyl-carrier protein] reductase I: fabI. Alternatively: Dodecanoyl-[acyl-carrier protein] + NADP+ <=> trans-Dodec-2-enoyl-[acp] + NADPH + H+ (R04725, EC 1.3.1.10). Catalysed by enoyl-[acyl-carrier protein] reductase I: fabI.
(21) Dodecanoyl-[acyl-carrier protein] + Malonyl-[acyl-carrier protein] => 3-Oxotetradecanoyl-[acp]. Dodecanoyl-[acyl-carrier protein] + Malonyl-[acyl-carrier protein] <=> 3-Oxotetradecanoyl-[acp] + CO2 + Acyl-carrier protein (R04726, EC 2.3.1.179). Catalysed by 3-oxoacyl-[acyl-carrier-protein] synthase II: fab.
(22) 3-Oxotetradecanoyl-[acp] => (3R)-3-Hydroxytetradecanoyl-[acyl-carrier protein]. (3R)-3-Hydroxytetradecanoyl-[acyl-carrier protein] + NADP+ <=> 3-Oxotetradecanoyl-[acp] + NADPH + H+ (R04566, EC 1.1.1.100). Catalysed by 3-oxoacyl-[acyl-carrier protein] reductase: fabG_3, fabG_4.
(23) (3R)-3-Hydroxytetradecanoyl-[acyl-carrier protein] => trans-Tetradec-2-enoyl-[acp]. (3R)-3-Hydroxytetradecanoyl-[acyl-carrier protein] <=> trans-Tetradec-2-enoyl-[acp] + H2O (R04568, EC 4.2.1.59). Catalysed by 3-hydroxyacyl-[acyl-carrier-protein] dehydratase: fabZ.
(24) trans-Tetradec-2-enoyl-[acp] => Tetradecanoyl-[acp]. Tetradecanoyl-[acp] + NAD+ <=> trans-Tetradec-2-enoyl-[acp] + NADH + H+ (R04966, EC 1.3.1.9). Catalysed by enoyl-[acyl-carrier protein] reductase I: fabI. Alternatively: Tetradecanoyl-[acp] + NADP+ <=> trans-Tetradec-2-enoyl-[acp] + NADPH + H+ (R04967, EC 1.3.1.10). Catalysed by enoyl-[acyl-carrier protein] reductase I: fabI.
(25) Tetradecanoyl-[acp] + Malonyl-[acyl-carrier protein] => 3-Oxohexadecanoyl-[acp]. Tetradecanoyl-[acp] + Malonyl-[acyl-carrier protein] <=> 3-Oxohexadecanoyl-[acp] + CO2 + Acyl-carrier protein (R04968, EC 2.3.1.179). Catalysed by 3-oxoacyl-[acyl-carrier-protein] synthase II: fab.
(26) 3-Oxohexadecanoyl-[acp] => (3R)-3-Hydroxypalmitoyl-[acyl-carrier protein]. (3R)-3-Hydroxypalmitoyl-[acyl-carrier protein] + NADP+ <=> 3-Oxohexadecanoyl-[acp] + NADPH + H+ (R04543, EC 1.1.1.100). Catalysed by 3-oxoacyl-[acyl-carrier protein] reductase: fabG_3, fabG_4.
(27) (3R)-3-Hydroxypalmitoyl-[acyl-carrier protein] => trans-Hexadec-2-enoyl-[acp]. (3R)-3-Hydroxypalmitoyl-[acyl-carrier protein] <=> trans-Hexadec-2-enoyl-[acp] + H2O (R04544, EC 4.2.1.59). Catalysed by 3-hydroxyacyl-[acyl-carrier-protein] dehydratase: fabZ.
(28) trans-Hexadec-2-enoyl-[acp] => Hexadecanoyl-[acp]. Hexadecanoyl-[acp] + NAD+ <=> trans-Hexadec-2-enoyl-[acp] + NADH + H+ (R04969, EC 1.3.1.9). Catalysed by enoyl-[acyl-carrier protein] reductase I: fabI. Alternatively: Hexadecanoyl-[acp] + NADP+ <=> trans-Hexadec-2-enoyl-[acp] + NADPH + H+ (R04970, EC 1.3.1.10). Catalysed by enoyl-[acyl-carrier protein] reductase I: fabI.

## Fatty acid biosynthesis, initiation (module M00082, complete in this genome)
(1) Acetyl-CoA => Malonyl-CoA. ATP + Acetyl-CoA + HCO3- <=> ADP + Orthophosphate + Malonyl-CoA (R00742, EC 6.4.1.2). Catalysed by acetyl-CoA carboxylase, biotin carboxylase subunit: accC_1 (SAMEA4384403_1157), accC_2 (SAMEA4384403_1248); acetyl-CoA carboxylase carboxyl transferase subunit alpha: accA (SAMEA4384403_1053); acetyl-CoA carboxylase carboxyl transferase subunit beta: accD (SAMEA4384403_1052); acetyl-CoA carboxylase biotin carboxyl carrier protein: accB_1 (SAMEA4384403_1156), accB_2 (SAMEA4384403_1247).
(2) Malonyl-CoA => Malonyl-[acyl-carrier protein]. Malonyl-CoA + Acyl-carrier protein <=> CoA + Malonyl-[acyl-carrier protein] (R01626, EC 2.3.1.39). Catalysed by [acyl-carrier-protein] S-malonyltransferase: fabD (SAMEA4384403_1584).
(3) From the substrate of step 1: Acetyl-CoA => Acetyl-[acyl-carrier protein]. Reaction R01624. No gene is listed for this step.
(4) Acetyl-[acyl-carrier protein] + Malonyl-[acyl-carrier protein] => Acetoacetyl-[acp]. Reaction R04355 (fab), as in step 1 of module M00083.
* Alternative to steps 3-4: Acetyl-CoA + Malonyl-[acyl-carrier protein] => Acetoacetyl-[acp]. Acetyl-CoA + Malonyl-[acyl-carrier protein] <=> Acetoacetyl-[acp] + CoA + CO2 (R10707, EC 2.3.1.180). Catalysed by 3-oxoacyl-[acyl-carrier-protein] synthase III: fabH (SAMEA4384403_1880).

## beta-Oxidation (module M00087, partly present)
(1) Palmitoyl-CoA => trans-Hexadec-2-enoyl-CoA. Reaction R01279. No gene is listed for this step.
(2) trans-Hexadec-2-enoyl-CoA <=> (S)-3-Hydroxyhexadecanoyl-CoA. (S)-3-Hydroxyhexadecanoyl-CoA <=> trans-Hexadec-2-enoyl-CoA + H2O (R04738, EC 4.2.1.17). Catalysed by enoyl-CoA hydratase: menB_1 (SAMEA4384403_1679).
(3) (S)-3-Hydroxyhexadecanoyl-CoA <=> 3-Oxopalmitoyl-CoA. (S)-3-Hydroxyhexadecanoyl-CoA + NAD+ <=> 3-Oxopalmitoyl-CoA + NADH + H+ (R04737, EC 1.1.1.35). Catalysed by 3-hydroxyacyl-CoA dehydrogenase: SAMEA4384403_0205.
(4) 3-Oxopalmitoyl-CoA <=> Tetradecanoyl-CoA + Acetyl-CoA. Tetradecanoyl-CoA + Acetyl-CoA <=> CoA + 3-Oxopalmitoyl-CoA (R03991, EC 2.3.1.16). Catalysed by acetyl-CoA acyltransferase: thlA (SAMEA4384403_0206).
(5) Tetradecanoyl-CoA => trans-Tetradec-2-enoyl-CoA. Reaction R03990. No gene is listed for this step.
(6) trans-Tetradec-2-enoyl-CoA <=> (S)-3-Hydroxytetradecanoyl-CoA. (S)-3-Hydroxytetradecanoyl-CoA <=> trans-Tetradec-2-enoyl-CoA + H2O (R04740, EC 4.2.1.17). Catalysed by enoyl-CoA hydratase: menB_1.
(7) (S)-3-Hydroxytetradecanoyl-CoA <=> 3-Oxotetradecanoyl-CoA. (S)-3-Hydroxytetradecanoyl-CoA + NAD+ <=> 3-Oxotetradecanoyl-CoA + NADH (R04739, EC 1.1.1.35). Catalysed by 3-hydroxyacyl-CoA dehydrogenase: SAMEA4384403_0205.
(8) 3-Oxotetradecanoyl-CoA <=> Lauroyl-CoA + Acetyl-CoA. Lauroyl-CoA + Acetyl-CoA <=> CoA + 3-Oxotetradecanoyl-CoA (R03858, EC 2.3.1.16). Catalysed by acetyl-CoA acyltransferase: thlA.
(9) Lauroyl-CoA => 2-trans-Dodecenoyl-CoA. Reaction R03857. No gene is listed for this step.
(10) 2-trans-Dodecenoyl-CoA <=> (S)-3-Hydroxydodecanoyl-CoA. (S)-3-Hydroxydodecanoyl-CoA <=> 2-trans-Dodecenoyl-CoA + H2O (R04170, EC 4.2.1.17). Catalysed by enoyl-CoA hydratase: menB_1.
(11) (S)-3-Hydroxydodecanoyl-CoA <=> 3-Oxododecanoyl-CoA. (S)-3-Hydroxydodecanoyl-CoA + NAD+ <=> 3-Oxododecanoyl-CoA + NADH + H+ (R04741, EC 1.1.1.35). Catalysed by 3-hydroxyacyl-CoA dehydrogenase: SAMEA4384403_0205.
(12) 3-Oxododecanoyl-CoA <=> Decanoyl-CoA + Acetyl-CoA. Decanoyl-CoA + Acetyl-CoA <=> CoA + 3-Oxododecanoyl-CoA (R04742, EC 2.3.1.16). Catalysed by acetyl-CoA acyltransferase: thlA.
(13) Decanoyl-CoA => trans-Dec-2-enoyl-CoA. Reaction R04754. No gene is listed for this step.
(14) trans-Dec-2-enoyl-CoA <=> (S)-Hydroxydecanoyl-CoA. (S)-Hydroxydecanoyl-CoA <=> trans-Dec-2-enoyl-CoA + H2O (R04744, EC 4.2.1.17). Catalysed by enoyl-CoA hydratase: menB_1.
(15) (S)-Hydroxydecanoyl-CoA <=> 3-Oxodecanoyl-CoA. (S)-Hydroxydecanoyl-CoA + NAD+ <=> 3-Oxodecanoyl-CoA + NADH + H+ (R04743, EC 1.1.1.35). Catalysed by 3-hydroxyacyl-CoA dehydrogenase: SAMEA4384403_0205.
(16) 3-Oxodecanoyl-CoA <=> Octanoyl-CoA + Acetyl-CoA. Octanoyl-CoA + Acetyl-CoA <=> CoA + 3-Oxodecanoyl-CoA (R03778, EC 2.3.1.16). Catalysed by acetyl-CoA acyltransferase: thlA.
(17) Octanoyl-CoA => trans-Oct-2-enoyl-CoA. Reaction R03777. No gene is listed for this step.
(18) trans-Oct-2-enoyl-CoA <=> (S)-3-Hydroxyoctanoyl-CoA. (S)-3-Hydroxyoctanoyl-CoA <=> trans-Oct-2-enoyl-CoA + H2O (R04746, EC 4.2.1.17). Catalysed by enoyl-CoA hydratase: menB_1.
(19) (S)-3-Hydroxyoctanoyl-CoA <=> 3-Oxooctanoyl-CoA. (S)-3-Hydroxyoctanoyl-CoA + NAD+ <=> 3-Oxooctanoyl-CoA + NADH + H+ (R04745, EC 1.1.1.35). Catalysed by 3-hydroxyacyl-CoA dehydrogenase: SAMEA4384403_0205.
(20) 3-Oxooctanoyl-CoA <=> Hexanoyl-CoA + Acetyl-CoA. Hexanoyl-CoA + Acetyl-CoA <=> CoA + 3-Oxooctanoyl-CoA (R04747, EC 2.3.1.16). Catalysed by acetyl-CoA acyltransferase: thlA.
(21) Hexanoyl-CoA => trans-Hex-2-enoyl-CoA. Reaction R04751. No gene is listed for this step.
(22) trans-Hex-2-enoyl-CoA <=> (S)-Hydroxyhexanoyl-CoA. Reaction R04749. No gene is listed for this step.
(23) (S)-Hydroxyhexanoyl-CoA <=> 3-Oxohexanoyl-CoA. (S)-Hydroxyhexanoyl-CoA + NAD+ <=> 3-Oxohexanoyl-CoA + NADH + H+ (R04748, EC 1.1.1.35). Catalysed by 3-hydroxyacyl-CoA dehydrogenase: SAMEA4384403_0205.
(24) 3-Oxohexanoyl-CoA <=> Butanoyl-CoA + Acetyl-CoA. Acetyl-CoA + Butanoyl-CoA <=> CoA + 3-Oxohexanoyl-CoA (R01177, EC 2.3.1.16). Catalysed by acetyl-CoA acyltransferase: thlA.
(25) Butanoyl-CoA <=> Crotonoyl-CoA. Reaction R01175. No gene is listed for this step.
(26) Crotonoyl-CoA <=> (S)-3-Hydroxybutanoyl-CoA. (S)-3-Hydroxybutanoyl-CoA <=> Crotonoyl-CoA + H2O (R03026, EC 4.2.1.17). Catalysed by enoyl-CoA hydratase: menB_1.
(27) (S)-3-Hydroxybutanoyl-CoA <=> Acetoacetyl-CoA. (S)-3-Hydroxybutanoyl-CoA + NAD+ <=> Acetoacetyl-CoA + NADH + H+ (R01975, EC 1.1.1.35). Catalysed by 3-hydroxyacyl-CoA dehydrogenase: SAMEA4384403_0205.
(28) Acetoacetyl-CoA <=> Acetyl-CoA. 2 Acetyl-CoA <=> CoA + Acetoacetyl-CoA (R00238, EC 2.3.1.16). Catalysed by acetyl-CoA acyltransferase: thlA.

## Further reactions
* Hexadecanoic acid => Palmitoyl-CoA. ATP + Hexadecanoic acid + CoA <=> AMP + Palmitoyl-CoA + Diphosphate (R01280, EC 6.2.1.3). Catalysed by long-chain-fatty-acid---CoA ligase: fadD (SAMEA4384403_0203).
* Hexadecanoyl-[acp] => 3-Oxostearoyl-[acp]. Hexadecanoyl-[acp] + Malonyl-[acyl-carrier protein] <=> 3-Oxostearoyl-[acp] + Acyl-carrier protein + CO2 (R07762, EC 2.3.1.179). Catalysed by 3-oxoacyl-[acyl-carrier-protein] synthase II: fab.
* 3-Oxostearoyl-[acp] => (3R)-3-Hydroxyoctadecanoyl-[acyl-carrier protein]. 3-Oxostearoyl-[acp] + NADPH + H+ <=> (3R)-3-Hydroxyoctadecanoyl-[acyl-carrier protein] + NADP+ (R07763, EC 1.1.1.100). Catalysed by 3-oxoacyl-[acyl-carrier protein] reductase: fabG_3, fabG_4.
* (3R)-3-Hydroxyoctadecanoyl-[acyl-carrier protein] => (2E)-Octadecenoyl-[acp]. (3R)-3-Hydroxyoctadecanoyl-[acyl-carrier protein] <=> (2E)-Octadecenoyl-[acp] + H2O (R07764, EC 2.3.1.-, 4.2.1.-). Catalysed by 3-hydroxyacyl-[acyl-carrier-protein] dehydratase: fabZ.
* (2E)-Octadecenoyl-[acp] => Octadecanoyl-[acyl-carrier protein]. (2E)-Octadecenoyl-[acp] + NADH + H+ <=> Octadecanoyl-[acyl-carrier protein] + NAD+ (R07765, EC 1.3.1.9). Catalysed by enoyl-[acyl-carrier protein] reductase I: fabI.

## Modules complete in this genome
* beta-Oxidation, acyl-CoA synthesis (M00086)
* Fatty acid biosynthesis, initiation (M00082)
* Fatty acid biosynthesis, elongation (M00083)
